One subsystem of AGORA2 Arcobacter butzleri 7h1h, a genome-scale metabolic model of Arcobacter butzleri 7h1h, version 2.01: 14 reactions and 15 genes.

reaction | equation | compartment | EC | gene rule | PMID
ADP:alpha-D-aldose-1-phosphate adenylyltransferase | ADP + beta-L-Aldose 1-phosphate <=> ADP-aldose + phosphate | cytosol | - | WP_004511054.1 | -
cyclic 2,3-diphosphoglycerate synthase | 2,3-bisphosphonato-D-glycerate(5-) + ATP + H+ <=> ADP + Cyclic 2,3-bisphospho-D-glycerate + phosphate | cytosol | - | A7H1H_RS00615 | -
D-Glyceraldehyde 3-phosphate phosphatase | L-arginine + Glyceraldehyde 3-phosphate <=> H+ + L-N2-(2-Carboxyethyl)arginine + phosphate | cytosol | - | WP_034227226.1 or A7H1H_RS08700 | -
Carboxylic Acid Dissociation | CO2 + H2O <=> H+ + Bicarbonate | cytosol | 4.2.1.1 | A7H1H_RS01260 or WP_012012114.1 | -
Peptidylproline Cis-Trans-Isomerase | Peptidylproline-(Omega=0) <=> Peptidylproline-(Omega=180) | cytosol | 5.2.1.8 | WP_012012206.1 | -
Histone Acetyltransferase | Histone-N6-Acetyl-L-Lysine + CoA <=> Histone-L-Lysine + Acetyl-CoA | cytosol | 2.3.1.48 | WP_020848536.1 | -
Aminoacyl-tRNA Aminoacylhydrolase | N-Substituted-Aminoacyl-tRNA + H2O => N-Substituted-Amino-Acid + tRNA | cytosol | 3.1.1.29 | A7H1H_RS04140 | -
alcohol:NAD+ oxidoreductase | 2-Hydroxymethylnaphthalene + NAD+ <=> 2-Naphthaldehyde + H+ + NADH | cytosol | - | A7H1H_RS03775 | -
alcohol:NAD+ oxidoreductase | 1-Hydroxymethylnaphthalene + NAD+ <=> 1-Naphthaldehyde + H+ + NADH | cytosol | - | A7H1H_RS03775 | -
Orthophosphoric-monoester phosphohydrolase (alkaline optimum) | H2O + Phosphate monoester <=> H+ + alcohol + phosphate | cytosol | - | WP_041644618.1 | -
primary_alcohol:NAD+ oxidoreductase | Primary alcohol + NAD+ <=> Aldehyde + H+ + NADH | cytosol | - | A7H1H_RS03775 | -
[Acetyl-CoA carboxylase] phosphate phosphohydrolase | [Acetyl-CoA carboxylase] phosphate + H2O <=> [Acetyl-CoA carboxylase] + H+ + phosphate | cytosol | - | WP_020847512.1 | -
Peroxidase (Multiple Substrates) | Hydrogen peroxide + methanol => formaldehyde + 2 H2O | cytosol | 1.11.1.21, 1.11.1.6, 1.11.1.7 | A7H1H_RS07610 or (A7H1H_RS07610 or WP_004510345.1_A or WP_004510345.1_B) | -
Secondary_alcohol:NAD+ oxidoreductase | Secondary alcohol + NAD+ <=> H+ + Ketone + NADH | cytosol | - | A7H1H_RS03775 | -

Genes: WP_004511054.1, A7H1H_RS00615, WP_034227226.1, A7H1H_RS08700, A7H1H_RS01260, WP_012012114.1, WP_012012206.1, WP_020848536.1, A7H1H_RS04140, A7H1H_RS03775, WP_041644618.1, WP_020847512.1, A7H1H_RS07610, WP_004510345.1_A, WP_004510345.1_B

Subsystem: Miscellaneous